Glutathione metabolism in Escherichia coli TA143
Subsystem of AGORA2 Escherichia coli TA143, a genome-scale metabolic model of Escherichia coli TA143, version 2.01. It holds 7 reactions and 12 genes.

reaction | equation | compartment | EC | gene rule | PMID
5GLUP5T1: (5-Glutamyl)-peptide:amino-acid 5-glutamyltransferase | L-3-Cyanoalanine + L-glutamate + H+ <=> gamma-Glutamyl-beta-cyanoalanine + H2O | cytosol | 2.3.2.2 | ECMG_RS04905 | -
5GLUP5T2: (5-Glutamyl)-peptide:amino-acid 5-glutamyltransferase | L-3-Cyanoalanine + L-glutamate + 2 H+ => gamma-Glutamyl-3-aminopropiononitrile + CO2 + H2O | cytosol | 2.3.2.2 | ECMG_RS04905 | -
AMPTASECG: Alanyl Aminopeptidase (Cys-Gly) | L-cysteinylglycine + H2O => L-cysteine + Glycine | cytosol | 3.4.11.1, 3.4.11.2, 3.4.11.23, 3.4.13.-, 3.4.13.18 | ECMG_RS20900 or ECMG_RS00785 or ECMG_RS10110 or ECMG_RS17195 or ECMG_RS20460 or ECMG_RS17915 or ECMG_RS09440 or (ECMG_RS17915 or ECMG_RS00580) | -
GLUCYS: Gamma-Glutamylcysteine Synthetase | ATP + L-cysteine + L-glutamate => ADP + gamma-L-Glutamyl-L-cysteine + H+ + phosphate | cytosol | 6.3.2.2 | ECMG_RS08735 | -
GTHS: Glutathione Synthetase | ATP + gamma-L-Glutamyl-L-cysteine + Glycine => ADP + Reduced glutathione + H+ + phosphate | cytosol | 6.3.2.3 | ECMG_RS07395 | -
GTHRD: glutathione disulfide reductase | 2 Reduced glutathione + NADP+ <=> Oxidized glutathione + H+ + NADPH | cytosol | 1.8.1.7 | ECMG_RS04660 | -
GGTA: Gamma-glutamyltransferase | L-cysteinylglycine + L-glutamate => Reduced glutathione + H2O | cytosol | 2.3.2.2 | ECMG_RS04905 | -

Genes: ECMG_RS04905, ECMG_RS20900, ECMG_RS00785, ECMG_RS10110, ECMG_RS17195, ECMG_RS20460, ECMG_RS17915, ECMG_RS09440, ECMG_RS00580, ECMG_RS08735, ECMG_RS04660, ECMG_RS07395